test_model (matthiaskoenig/cy2fluxviz), a genome-scale metabolic model of Escherichia coli str. K-12 substr. MG1655: subsystems with one or two reactions

Glutamate metabolism
1. glutamine synthetase, EC 6.3.1.2
   ATP + Ammonium + L-Glutamate => ADP + H+ + Phosphate + L-Glutamine  (cytoplasm)
   Genes: (glnA) or (puuA)
2. glutamate synthase (NADPH), EC 1.4.1.13
   H+ + Nicotinamide adenine dinucleotide phosphate - reduced + 2-Oxoglutarate + L-Glutamine => Nicotinamide adenine dinucleotide phosphate + 2 L-Glutamate  (cytoplasm)
   Genes: gltB and gltD

Transport Outer Membrane Porin
1. sucrose transport transport via diffusion extracellular to periplasm
   Sucrose [extracellular] <=> Sucrose [periplasm]
   Genes: ECW_m0355 or ECW_m1039 or ECW_m1509 or ECW_m2416
2. sucrose transport via permease
   3 H+ [periplasm] + Sucrose [periplasm] => 3 H+ [cytoplasm] + Sucrose [cytoplasm]
   Genes: ECW_m2594

Trasnport
1. DT
   D4c [cytoplasm] => D4p [periplasm]
2. DTII
   D4p [periplasm] => D4e [extracellular]